SRR9274826.asm1 (Gibbons-Lab/2021_microbiome_course_data): Vitamins and Cofactor Biosynthesis
Organism: an organism or community that the file does not name
5 reactions and 1 gene.
The model file names no subsystems; reactions are grouped by the subsystem or pathway that their identifiers have in BiGG, VMH, KEGG or MetaCyc, so a group may be only a fragment of its pathway.

reaction | equation | compartment | EC | gene rule | PMID
HMPK2: Hydroxymethylpyrimidine kinase (CTP) | 4-Amino-5-hydroxymethyl-2-methylpyrimidine + CTP -> 4-Amino-2-methyl-5-phosphomethylpyrimidine + CDP + H+ | cytosol | - | k141_26_143 | -
HMPK3: Hydroxymethylpyrimidine kinase (UTP) | 4-Amino-5-hydroxymethyl-2-methylpyrimidine + UTP -> 4-Amino-2-methyl-5-phosphomethylpyrimidine + H+ + UDP | cytosol | - | k141_26_143 | -
HMPK4: Hydroxymethylpyrimidine kinase (GTP) | 4-Amino-5-hydroxymethyl-2-methylpyrimidine + GTP -> 4-Amino-2-methyl-5-phosphomethylpyrimidine + GDP + H+ | cytosol | - | k141_26_143 | -
PPNCL: Phosphopantothenate-cysteine ligase | D-4'-Phosphopantothenate + CTP + L-Cysteine -> N-((R)-4-Phosphopantothenoyl)-L-cysteine + CDP + H+ + Phosphate | cytosol | 6.3.2.5 | - | -
PPPGO2: Protoporphyrinogen oxidase (anaerobic, menaquinone) | 3 Menaquinone 8 + Protoporphyrinogen IX -> 3 Menaquinol 8 + Protoporphyrin | cytosol | - | - | -